One subsystem of AGORA2 Staphylococcus aureus subsp aureus MW2, a genome-scale metabolic model of Staphylococcus aureus subsp aureus MW2, version 2.01: 3 reactions and 1 gene.

1. salicylate,NADH:oxygen oxidoreductase, EC 1.14.13.1
   4-Hydroxymethylsalicylate + 2 proton + Nicotinamide adenine dinucleotide - reduced + O2 -> 4-Hydroxymethylcatechol + Carbon dioxide + Water + Nicotinamide adenine dinucleotide  (cytosol)
   Genes: MW_RS12080

2. salicylate,NADH:oxygen oxidoreductase, EC 1.14.13.1
   2 proton + m-Cresotic acid + Nicotinamide adenine dinucleotide - reduced + O2 -> 4-Methylcatechol + Carbon dioxide + Water + Nicotinamide adenine dinucleotide  (cytosol)
   Genes: MW_RS12080

3. salicylate,NADH:oxygen oxidoreductase, EC 1.14.13.1
   3-Methylsalicylate + 2 proton + Nicotinamide adenine dinucleotide - reduced + O2 -> 3-Methylcatechol + Carbon dioxide + Water + Nicotinamide adenine dinucleotide  (cytosol)
   Genes: MW_RS12080

Subsystem: Naphthalene degradation